Cardiolipin Biosynthesis CL(20:3(11Z,14Z,17Z)/16:0/20:2(11Z,14Z)/16:1(9Z)) (SMP0233370)

Organism: Homo sapiens
Category: Metabolite Pathway / Metabolic

Reactions among these elements:
1. Dihydroxyacetone phosphate + NADH => Glycerol 3-phosphate + NAD; catalyst: Glycerol-3-phosphate dehydrogenase [NAD(+)], cytoplasmic (GPD1)

Proteins:
Glycerol-3-phosphate dehydrogenase [NAD(+)], cytoplasmic (GPD1, P21695); 1-Acyl-sn-glycerol-3-phosphate acyltransferase epsilon (AGPAT5, Q9NUQ2); Phosphatidate cytidylyltransferase 2 (CDS2, O95674); CDP-diacylglycerol--glycerol-3-phosphate 3-phosphatidyltransferase, mitochondrial (PGS1, Q32NB8); Phosphatidylglycerophosphatase and protein-tyrosine phosphatase 1 (PTPMT1, Q8WUK0); Cardiolipin synthase (CRLS1, Q9UJA2); Glycerol-3-phosphate acyltransferase

Genes in the diagram:
GPAM

Metabolites:
Coenzyme A; Cytidine monophosphate; Cytidine triphosphate; Dihydroxyacetone phosphate; Eicosatrienoyl-CoA; Glycerol 3-phosphate; Hydrogen Ion; NAD; NADH; PG(16:0/16:0); Phosphate; Pyrophosphate; Water

Description:
Cardiolipin (CL) is an important component of the inner mitochondrial membrane where it constitutes about 20% of the total lipid composition. It is essential for the optimal function of numerous enzymes that are involved in mitochondrial energy metabolism (Wikipedia). Cardiolipin biosynthesis occurs mainly in the mitochondria, but there also exists an alternative synthesis route for CDP-diacylglycerol that takes place in the endoplasmic reticulum. This second route may supplement this pathway. All membrane-localized enzymes are coloured dark green in the image. First, dihydroxyacetone phosphate (or glycerone phosphate) from glycolysis is used by the cytosolic enzyme glycerol-3-phosphate dehydrogenase [NAD(+)] to synthesize sn-glycerol 3-phosphate. Second, the mitochondrial outer membrane enzyme glycerol-3-phosphate acyltransferase esterifies an acyl-group to the sn-1 position of sn-glycerol 3-phosphate to form 1-acyl-sn-glycerol 3-phosphate (lysophosphatidic acid or LPA). Third, the enzyme 1-acyl-sn-glycerol-3-phosphate acyltransferase converts LPA into phosphatidic acid (PA or 1,2-diacyl-sn-glycerol 3-phosphate) by esterifying an acyl-group to the sn-2 position of the glycerol backbone. PA is then transferred to the inner mitochondrial membrane to continue cardiolipin synthesis. Fourth, magnesium-dependent phosphatidate cytidylyltransferase catalyzes the conversion of PA into CDP-diacylglycerol. Fifth, CDP-diacylglycerol--glycerol-3-phosphate 3-phosphatidyltransferase synthesizes phosphatidylglycerophosphate (PGP). Sixth, phosphatidylglycerophosphatase and protein-tyrosine phosphatase dephosphorylates PGP to form phosphatidylglycerol (PG). Last, cardiolipin synthase catalyzes the synthesis of cardiolipin by transferring a phosphatidyl group from a second CDP-diacylglycerol to PG. It requires a divalent metal cation cofactor.

References:
PMID 16678169, PMID 21173190, PMID 22409430, PMID 18238778, PMID 24549054, PMID 7772607, PMID 14702039, PMID 17974005